Nostoc-punctiforme (paromita98/RECONSTRUCTION-OF-GENOME-SCALE-METABOLIC-MODEL): hydrogen sulfide biosynthesis II (mammalian)
Organism: Nostoc punctiforme
4 reactions and 1 gene.

1. L-Cysteine hydrogen-sulfide-lyase (deaminating; pyruvate-forming), EC 4.4.1.1, 4.2.1.15
   H2O + L-Cysteine => H+ + Pyruvate + NH3 + H2S  (cytosol)
   Genes: NC_010628_1_7942964_7941672

2. L-homocysteine hydrogen-sulfide-lyase, EC 4.4.1.2
   Homocysteine <=> H+ + H2S + 2-Aminobut-2-enoate  (cytosol)
   Genes: NC_010628_1_7942964_7941672

3. 2-Aminobut-2-enoate aminohydrolase (spontaneous), EC 4.4.1.2
   H2O + 2-Aminobut-2-enoate => NH3 + 2-Oxobutyrate  (cytosol)
   Genes: NC_010628_1_7942964_7941672

4. L-homocysteine hydrogen-sulfide-lyase (deaminating; 2-oxobutanoate-forming), EC 4.4.1.2
   H2O + Homocysteine => H+ + NH3 + 2-Oxobutyrate + H2S  (cytosol)
   Genes: NC_010628_1_7942964_7941672